112904.0 (lanl/friendlyNets): Fatty acid biosynthesis
Organism: Enterococcus villorum
35 reactions and 14 genes.
The model file names no subsystems; reactions are grouped by the subsystem or pathway that their identifiers have in BiGG, VMH, KEGG or MetaCyc, so a group may be only a fragment of its pathway.

1. (3R)-3-Hydroxybutanoyl-[acyl-carrier-protein] hydro-lyase, EC 2.3.1.85, 2.3.1.86, 4.2.1.58
   (R)-3-Hydroxyoctanoyl-[acyl-carrier protein] <-> (2E)-Octenoyl-[acp] + H2O  (cytosol)
   Genes: WP_010719274.1 or WP_010751380.1

2. Octanoyl-[acyl-carrier protein]:malonyl-CoA C-acyltransferase(decarboxylating, oxoacyl- and enoyl-reducing), EC 1.3.1.9, 2.3.1.86
   NADH + H+ + (2E)-Octenoyl-[acp] -> NAD + Octanoyl-ACP  (cytosol)
   Genes: WP_081181367.1

3. fatty-acyl-ACP hydrolase, EC 3.1.2.-, 3.1.2.14
   Octanoyl-ACP + H2O -> octanoate + H+ + ACP  (cytosol)
   Genes: WP_081182912.1

4. Malonyl-CoA:[acyl-carrier-protein] S-malonyltransferase, EC 2.3.1.39, 2.3.1.85, 2.3.1.86
   H+ + Malonyl-CoA + ACP <-> CoA + Malonyl-acyl-carrierprotein-  (cytosol)
   Genes: WP_005876288.1 or WP_010750776.1 or WP_081182152.1

5. butyryl-[acyl-carrier protein]:malonyl-[acyl-carrier-protein] C-acyltransferase (decarboxylating), EC 2.3.1.179, 2.3.1.180, 2.3.1.41
   Butyryl-ACP + Malonyl-acyl-carrierprotein- -> 3-Oxohexanoyl-[acp] + CO2 + ACP  (cytosol)
   Genes: WP_081182146.1 or WP_241546265.1

6. (3R)-3-Hydroxyhexanoyl-[acyl-carrier-protein]:NADP+ oxidoreductase, EC 1.1.1.100, 2.3.1.85, 2.3.1.86
   D-3-Hydroxyhexanoyl-[acp] + NADP <-> NADPH + 3-Oxohexanoyl-[acp]  (cytosol)
   Genes: WP_081182149.1

7. acetyl-CoA:[acyl-carrier-protein] S-acetyltransferase, EC 2.3.1.179, 2.3.1.180, 2.3.1.38
   Acetyl-CoA + ACP <-> CoA + Acetyl-ACP  (cytosol)
   Genes: WP_005876288.1 or WP_010750776.1

8. Acyl-[acyl-carrier-protein]:malonyl-[acyl-carrier-protein] C-acyltransferase (decarboxylating), EC 2.3.1.179, 2.3.1.180, 2.3.1.41
   Acetyl-ACP + Malonyl-acyl-carrierprotein- -> CO2 + Acetoacetyl-ACP + ACP  (cytosol)
   Genes: WP_081182146.1 or WP_241546265.1

9. (3R)-3-Hydroxybutanoyl-[acyl-carrier protein]:NADP+ oxidoreductase, EC 1.1.1.100, 2.3.1.85, 2.3.1.86
   NADP + (R)-3-Hydroxybutanoyl-[acyl-carrier protein] <-> NADPH + Acetoacetyl-ACP  (cytosol)
   Genes: WP_081182149.1

10. hexanoyl-[acyl-carrier protein]:malonyl-[acyl-carrier-protein] C-acyltransferase (decarboxylating), EC 2.3.1.179, 2.3.1.180, 2.3.1.41
   Hexanoyl-ACP + H+ + Malonyl-acyl-carrierprotein- -> 3-oxooctanoyl-acp + CO2 + ACP  (cytosol)
   Genes: WP_081182146.1 or WP_241546265.1

11. (3R)-3-Hydroxyoctanoyl-[acyl-carrier-protein]:NADP+ oxidoreductase, EC 1.1.1.100, 2.3.1.85, 2.3.1.86
   NADP + (R)-3-Hydroxyoctanoyl-[acyl-carrier protein] <-> NADPH + H+ + 3-oxooctanoyl-acp  (cytosol)
   Genes: WP_081182149.1

12. FabH, EC 2.3.1.180
   Acetyl-CoA + Malonyl-acyl-carrierprotein- -> Acetoacetyl-ACP + CoA + CO2  (cytosol)
   Genes: WP_081182155.1

13. Decanoyl-[acyl-carrier protein]:malonyl-[acyl-carrier-protein] C-acyltransferase (decarboxylating), EC 2.3.1.179, 2.3.1.180, 2.3.1.41
   Decanoyl-ACP + Malonyl-acyl-carrierprotein- -> 3-oxododecanoyl-acp + CO2 + ACP  (cytosol)
   Genes: WP_081182146.1 or WP_241546265.1

14. (3R)-3-Hydroxydodecanoyl-[acyl-carrier-protein]:NADP+ oxidoreductase, EC 1.1.1.100, 2.3.1.85, 2.3.1.86
   D-3-Hydroxydodecanoyl-[acp] + NADP <-> NADPH + 3-oxododecanoyl-acp  (cytosol)
   Genes: WP_081182149.1

15. dodecanoyl-[acyl-carrier-protein]:malonyl-[acyl-carrier-protein] C-acyltransferase (decarboxylating), EC 2.3.1.179, 2.3.1.180, 2.3.1.41
   Dodecanoyl-ACP + Malonyl-acyl-carrierprotein- -> 3-oxotetradecanoyl-acp + CO2 + ACP  (cytosol)
   Genes: WP_081182146.1 or WP_241546265.1

16. (3R)-3-Hydroxytetradecanoyl-[acyl-carrier-protein]:NADP+ oxidoreductase, EC 1.1.1.100, 2.3.1.85, 2.3.1.86
   NADP + HMA <-> NADPH + 3-oxotetradecanoyl-acp  (cytosol)
   Genes: WP_081182149.1

17. Tetradecanoyl-[acyl-carrier protein]:malonyl-[acyl-carrier-protein] C-acyltransferase (decarboxylating), EC 2.3.1.179, 2.3.1.180, 2.3.1.41
   Myristoyl-ACP + Malonyl-acyl-carrierprotein- -> CO2 + 3-oxohexadecanoyl-acp + ACP  (cytosol)
   Genes: WP_081182146.1 or WP_241546265.1

18. (3R)-3-Hydroxypalmitoyl-[acyl-carrier-protein]:NADP+ oxidoreductase, EC 1.1.1.100, 2.3.1.85, 2.3.1.86
   R-3-hydroxypalmitoyl-acyl-carrierprotein- + NADP <-> 3-oxohexadecanoyl-acp + NADPH  (cytosol)
   Genes: WP_081182149.1

19. Octanoyl-[acyl-carrier protein]:malonyl-[acyl-carrier-protein] C-acyltransferase (decarboxylating), EC 2.3.1.179, 2.3.1.180, 2.3.1.41
   Octanoyl-ACP + Malonyl-acyl-carrierprotein- -> CO2 + 3-oxodecanoyl-acp + ACP  (cytosol)
   Genes: WP_081182146.1 or WP_241546265.1

20. (3R)-3-Hydroxydecanoyl-[acyl-carrier-protein]:NADP+ oxidoreductase, EC 1.1.1.100, 2.3.1.85, 2.3.1.86
   (R)-3-Hydroxydecanoyl-[acyl-carrier protein] + NADP <-> 3-oxodecanoyl-acp + NADPH + H+  (cytosol)
   Genes: WP_081182149.1

21. (3R)-3-Hydroxybutanoyl-[acyl-carrier-protein] hydro-lyase, EC 4.2.1.58
   (R)-3-Hydroxybutanoyl-[acyl-carrier protein] <-> But-2-enoyl-[acyl-carrier protein] + H2O  (cytosol)
   Genes: WP_010719274.1 or WP_010751380.1

22. Butyryl-[acyl-carrier protein]:malonyl-CoA C-acyltransferase(decarboxylating, oxoacyl- and enoyl-reducing), EC 1.3.1.9, 2.3.1.86
   NADH + 2 H+ + But-2-enoyl-[acyl-carrier protein] -> NAD + Butyryl-ACP  (cytosol)
   Genes: WP_081181367.1

23. (3R)-3-Hydroxypalmitoyl-[acyl-carrier-protein] hydro-lyase, EC 2.3.1.85, 2.3.1.86, 4.2.1.59
   HMA <-> (2E)-Tetradecenoyl-[acp] + H2O  (cytosol)
   Genes: WP_010719274.1 or WP_010751380.1

24. Tetradecanoyl-[acyl-carrier protein]:malonyl-CoA C-acyltransferase(decarboxylating, oxoacyl- and enoyl-reducing), EC 1.3.1.9, 2.3.1.86
   NADH + 2 H+ + (2E)-Tetradecenoyl-[acp] -> Myristoyl-ACP + NAD  (cytosol)
   Genes: WP_081181367.1

25. Decanoyl-[acyl-carrier protein]:malonyl-CoA C-acyltransferase(decarboxylating, oxoacyl- and enoyl-reducing), EC 1.3.1.9, 2.3.1.86
   (2E)-Decenoyl-[acp] + NADH + 2 H+ -> NAD + Decanoyl-ACP  (cytosol)
   Genes: WP_081181367.1

26. fatty-acyl-ACP hydrolase, EC 3.1.2.-, 3.1.2.14
   H2O + Decanoyl-ACP -> Decanoate + H+ + ACP  (cytosol)
   Genes: WP_081182912.1

27. (3R)-3-Hydroxybutanoyl-[acyl-carrier-protein] hydro-lyase, EC 2.3.1.85, 2.3.1.86, 4.2.1.58
   D-3-Hydroxyhexanoyl-[acp] <-> (2E)-Hexenoyl-[acp] + H2O  (cytosol)
   Genes: WP_010719274.1 or WP_010751380.1

28. Hexanoyl-[acyl-carrier protein]:malonyl-CoA C-acyltransferase(decarboxylating, oxoacyl- and enoyl-reducing), EC 1.3.1.9, 2.3.1.86
   NADH + H+ + (2E)-Hexenoyl-[acp] -> NAD + Hexanoyl-ACP  (cytosol)
   Genes: WP_081181367.1

29. (3R)-3-Hydroxybutanoyl-[acyl-carrier-protein] hydro-lyase, EC 2.3.1.85, 2.3.1.86, 4.2.1.58
   D-3-Hydroxydodecanoyl-[acp] <-> H2O + (2E)-Dodecenoyl-[acp]  (cytosol)
   Genes: WP_010719274.1 or WP_010751380.1

30. Dodecanoyl-[acyl-carrier protein]:malonyl-CoA C-acyltransferase(decarboxylating, oxoacyl- and enoyl-reducing), EC 1.3.1.9, 2.3.1.86
   (2E)-Dodecenoyl-[acp] + NADH + 2 H+ -> Dodecanoyl-ACP + NAD  (cytosol)
   Genes: WP_081181367.1

31. Dodecanoyl-[acyl-carrier-protein] hydrolase, EC 3.1.2.14, 3.1.2.21
   H2O + Dodecanoyl-ACP -> ddca + H+ + ACP  (cytosol)
   Genes: WP_081182912.1

32. Acetyl-CoA:carbon-dioxide ligase (ADP-forming), EC 6.4.1.2
   ATP + Acetyl-CoA + H2CO3 -> ADP + Phosphate + H+ + Malonyl-CoA  (cytosol)
   Genes: WP_081182138.1 or WP_081182135.1

33. Hexadecanoyl-[acyl-carrier protein]:malonyl-CoA C-acyltransferase(decarboxylating, oxoacyl- and enoyl-reducing), EC 1.3.1.9, 2.3.1.86
   (2E)-Hexadecenoyl-[acp] + NADH + H+ -> NAD + hexadecanoyl-acp  (cytosol)
   Genes: WP_081181367.1

34. Oleoyl-[acyl-carrier-protein] hydrolase, EC 2.3.1.85, 3.1.2.14
   hexadecanoyl-acp + H2O -> Palmitate + ACP  (cytosol)
   Genes: WP_081182912.1

35. Palmitate:CoA ligase (AMP-forming), EC 6.2.1.3
   ATP + CoA + Palmitate -> Palmitoyl-CoA + PPi + AMP + H+  (cytosol)
   Genes: WP_143353253.1